ammonia assimilation cycle II in an organism or community that the file does not name
Subsystem of Oxford Tomato Core Model (rtsantos3/RiceMM), a genome-scale metabolic model of an organism or community that the file does not name. It holds 5 reactions.

reaction | equation | compartment | EC | gene rule | PMID
GLUTAMINESYN-RXN:Glutamate--ammonia ligase | 0.65 ATP + L-Glutamate + NH3 + 0.35 aATP => 0.3 aPi + 0.5 aADP + L-Glutamine + 0.55 H+ + 0.5 ADP + 0.7 Pi | cytoplasm | 6.3.1.2 | - | -
GLUTAMINESYN-RXN:Glutamate--ammonia ligase | 0.9 ATP + L-Glutamate + NH3 + 0.1 aATP => Pi + 0.8 ADP + L-Glutamine + 0.9 H+ + 0.2 aADP | mitochondrion | 6.3.1.2 | - | -
GLUTAMATE-SYNTHASE-FERREDOXIN-RXN:Glutamate synthase (ferredoxin) | 2 Reduced_ferredoxins + 2-KETOGLUTARATE + 2 H+ + L-Glutamine => 2 L-Glutamate + 2 Oxidized_ferredoxins | plastid | 1.4.7.1 | - | -
GLUTAMINESYN-RXN:Glutamate--ammonia ligase | 0.1 aATP + L-Glutamate + 0.9 ATP + NH3 => 0.8 ADP + 0.2 aADP + 0.9 H+ + Pi + L-Glutamine | plastid | 6.3.1.2 | - | -
GLUTAMATE-SYNTHASE-NADH-RXN:NIL | 2-KETOGLUTARATE + L-Glutamine + H+ + NADH => NAD + 2 L-Glutamate | plastid | 1.4.1.14 | - | -